One subsystem of v4.1.2 (Halion1/dFBA-Y.lipo), a genome-scale metabolic model of Yarrowia lipolytica: 19 reactions and 12 genes.

reaction | equation | compartment | EC | gene rule | PMID
aldehyde dehydrogenase (3-aminopropanal, NAD) | H2O + NAD + 3-aminopropanal → beta-alanine + 2 H+ + NADH | cytoplasm | 1.2.1.3 | YALI0C03025g or YALI0D07942g or YALI0E00264g or YALI0F04444g | 12586697
acetaldehyde dehydrogenase | acetaldehyde + H2O + NAD → acetate + H+ + NADH | cytoplasm | 1.2.1.3 | YALI0C03025g or YALI0D07942g or YALI0E00264g or YALI0F04444g | -
2-aminoadipate transaminase | 2-oxoadipic acid + L-glutamate ⇌ 2-oxoglutarate + L-2-aminoadipate | cytoplasm | 2.6.1.39, 2.6.1.57, 2.6.1.7 | YALI0E08360g or YALI0E20977g or YALI0E28787g | 10714900, 19342587
aspartate transaminase | 2-oxoglutarate + L-aspartate ⇌ L-glutamate + oxaloacetate | cytoplasm | 2.6.1.1 | YALI0B02178g or YALI0F29337g | 1859361
histidinol-phosphate transaminase | 3-(imidazol-4-yl)-2-oxopropyl dihydrogen phosphate + L-glutamate → 2-oxoglutarate + L-histidinol phosphate | cytoplasm | 2.6.1.9 | YALI0E01254g | -
L-erythro-4-hydroxyglutamate:2-oxoglutarate aminotransferase | 2-oxoglutarate + erythro-4-hydroxy-L-glutamic acid → L-glutamate + 4-hydroxy-2-oxoglutarate | cytoplasm | 2.6.1.1 | YALI0B02178g or YALI0F29337g | -
phenylalanine transaminase | 2-oxoglutarate + L-phenylalanine ⇌ keto-phenylpyruvate + L-glutamate | cytoplasm | 2.6.1.39, 2.6.1.57 | YALI0E20977g | 9491082, 9491083
phenylpyruvate decarboxylase | H+ + keto-phenylpyruvate → carbon dioxide + phenylacetaldehyde | cytoplasm | 4.1.1.43 | YALI0D06930g | 12902239
aldehyde dehydrogenase (phenylacetaldehyde, NAD) | H2O + NAD + phenylacetaldehyde → 2 H+ + NADH + phenylacetic acid | cytoplasm | 1.2.1.3 | YALI0C03025g or YALI0D07942g or YALI0E00264g or YALI0F04444g | 8801420
phenylalanine transaminase | L-phenylalanine + pyruvate ⇌ keto-phenylpyruvate + L-alanine | cytoplasm | 2.6.1.57, 2.6.1.7 | YALI0C05258g | 9491082, 9491083
tryptophan transaminase | keto-phenylpyruvate + L-tryptophan → indole-3-pyruvate + L-phenylalanine | cytoplasm | 2.6.1.57, 2.6.1.7 | YALI0C05258g | 9491082, 9491083
tyrosine transaminase | 3-(4-hydroxyphenyl)pyruvate + L-alanine ⇌ L-tyrosine + pyruvate | cytoplasm | 2.6.1.57, 2.6.1.7 | YALI0C05258g | 9491082, 9491083
tyrosine transaminase | 3-(4-hydroxyphenyl)pyruvate + L-glutamate ⇌ 2-oxoglutarate + L-tyrosine | cytoplasm | 2.6.1.39, 2.6.1.57 | YALI0E20977g | 9491082, 9491083
tryptophan transaminase | 2-oxoglutarate + L-tryptophan → indole-3-pyruvate + L-glutamate | cytoplasm | 2.6.1.39, 2.6.1.57 | YALI0E20977g | 9491082, 9491083
aspartate transaminase | L-glutamate + oxaloacetate → 2-oxoglutarate + L-aspartate | mitochondrion | 2.6.1.1 | YALI0B02178g or YALI0F29337g | 1482685
L-erythro-4-hydroxyglutamate:2-oxoglutarate aminotransferase | 2-oxoglutarate + erythro-4-hydroxy-L-glutamic acid → L-glutamate + 4-hydroxy-2-oxoglutarate | mitochondrion | 2.6.1.1 | YALI0B02178g or YALI0F29337g | -
aspartate transaminase | 2-oxoglutarate + L-aspartate ⇌ L-glutamate + oxaloacetate | peroxisome | 2.6.1.1 | YALI0B02178g or YALI0F29337g | 9288922
tyrosine transaminase | 3-(4-hydroxyphenyl)pyruvate + L-glutamate → 2-oxoglutarate + L-tyrosine | peroxisome | 2.6.1.1 | YALI0B02178g or YALI0F29337g | -
L-erythro-4-hydroxyglutamate:2-oxoglutarate aminotransferase | 2-oxoglutarate + erythro-4-hydroxy-L-glutamic acid → 4-hydroxy-2-oxoglutarate + L-glutamate | peroxisome | 2.6.1.1 | YALI0B02178g or YALI0F29337g | -

Subsystem: Phenylalanine metabolism